HOT1A3_carveme_annotations_nogap_model_SEED_model (wosnat/HOT1A3-model): Reactions with no subsystem (part 1 of 2)
Organism: an organism or community that the file does not name
271 reactions and 181 genes.

1. quinone reductase, EC 1.6.5.2, 1.6.99.6
   NADPH + H+ + Ubiquinone-8 → NADP + Ubiquinol-8  (cytosol_0)
   Genes: ACZ81_RS12225 or ACZ81_RS15715

2. succinate dehyrdogenase
   FADH2 + Ubiquinone-8 → FAD + H+ + Ubiquinol-8  (cytosol_0)
   Genes: ACZ81_RS11140 or ACZ81_RS11150 or ACZ81_RS11145

3. Glycolate oxidase
   Glycolate + Ubiquinone-8 → Glyoxalate + Ubiquinol-8  (cytosol_0)
   Genes: ACZ81_RS17970 or ACZ81_RS21645

4. RXN-13329
   NH3 + Glyoxalate → H2O + Iminoglycine  (cytosol_0)
   Genes: unknown gene

5. D glucose 6 phosphate aldose ketose isomerase, EC 5.3.1.9
   D-glucose-6-phosphate ⇌ D-fructose-6-phosphate  (cytosol_0)
   Genes: ACZ81_RS15045

6. D-fructose 6-phosphate phosphatase
   H2O + D-fructose-6-phosphate → Phosphate + D-Fructose  (cytosol_0)
   Genes: ACZ81_RS09440 or ACZ81_RS00945

7. ATP:D-fructose 6-phosphotransferase, EC 2.7.1.1, 2.7.1.4
   ATP + D-Fructose → ADP + H+ + D-fructose-6-phosphate  (cytosol_0)
   Genes: ACZ81_RS18205

8. D mannose 6 phosphate aldose ketose isomerase, EC 5.3.1.8
   D-mannose-6-phosphate ⇌ D-fructose-6-phosphate  (cytosol_0)
   Genes: ACZ81_RS07965

9. 3-Hydroxy-2-methylpropanoate:NAD+ oxidoreductase, EC 1.1.1.31
   NAD + 3-Hydroxyisobutyrate ⇌ NADH + H+ + 3-Oxo-2-methylpropanoate  (cytosol_0)
   Genes: ACZ81_RS09945 or ACZ81_RS16020

10. 2-Methyl-3-oxopropanoate:NAD+ oxidoreductase (CoA-propanoylating), EC 1.2.1.27
   NAD + CoA + 3-Oxo-2-methylpropanoate ⇌ NADH + CO2 + Propionyl-CoA  (cytosol_0)
   Genes: ACZ81_RS16580 or ACZ81_RS16015

11. Dihydrolipoamide:NAD+ oxidoreductase, EC 1.8.1.4
   NAD + Dihydrolipoamide ⇌ NADH + H+ + Lipoamide  (cytosol_0)
   Genes: ACZ81_RS08905

12. pyruvate dihydrolipoyllysine residue acetyltransferase lipoyllysine 2 oxidoreductase decarboxylating acceptor acetylating, EC 1.2.4.1
   Pyruvate + H+ + Lipoamide → CO2 + S-Acetyldihydrolipoamide  (cytosol_0)
   Genes: ACZ81_RS14655

13. Biotin synthase, EC 2.8.1.6
   S-Adenosyl-L-methionine + S + Dethiobiotin → L-Methionine + H+ + BIOT + 5'-Deoxyadenosine  (cytosol_0)
   Genes: ACZ81_RS06665

14. L-methionine-S-oxide reductase, EC 1.8.4.5
   trdrd + L-Methionine Sulfoxide ⇌ H2O + L-Methionine + trdox  (cytosol_0)
   Genes: ACZ81_RS04330 or ACZ81_RS16400 or ACZ81_RS02350 or ACZ81_RS10190 or ACZ81_RS02285 or ACZ81_RS15795

15. L methionine thioredoxin disulfide S oxidoreductase L methionine R S oxide forming, EC 1.8.4.14
   H2O + L-Methionine + trdox ⇌ trdrd + L-Methionine (R)-S-oxide  (cytosol_0)
   Genes: ACZ81_RS10190 or ACZ81_RS02285 or ACZ81_RS11700 or ACZ81_RS15795 or ACZ81_RS02350 or ACZ81_RS04330 or ACZ81_RS16400

16. AMP sulfite thioredoxin disulfide oxidoreductaseadenosine 5 phosphosulfate forming, EC 1.8.4.10
   APS + trdrd → AMP + H+ + Sulfite + trdox  (cytosol_0)
   Genes: ACZ81_RS02285 or ACZ81_RS02350

17. phosphoadenylyl-sulfate reductase (glutaredoxin), EC 1.8.4.8
   3-phosphoadenylylsulfate + glutaredoxin (reduced) ⇌ Adenosine 3-5-bisphosphate + H+ + Sulfite + glutaredoxin (oxidized)  (cytosol_0)
   Genes: ACZ81_RS05895 or ACZ81_RS16280 or ACZ81_RS02145

18. Adenosine 3 5 bisphosphate 3 phosphohydrolase, EC 3.1.3.7
   H2O + Adenosine 3-5-bisphosphate → Phosphate + AMP  (cytosol_0)
   Genes: ACZ81_RS06085

19. ribonucleoside-diphosphate reductase (ADP) (glutaredoxin)
   ADP + glutaredoxin (reduced) ⇌ H2O + dADP + glutaredoxin (oxidized)  (cytosol_0)
   Genes: ACZ81_RS05895 or ACZ81_RS02145

20. ribonucleoside-diphosphate reductase (CDP) (glutaredoxin)
   CDP + glutaredoxin (reduced) ⇌ H2O + dCDP + glutaredoxin (oxidized)  (cytosol_0)
   Genes: ACZ81_RS02145 or ACZ81_RS05895

21. ribonucleoside-diphosphate reductase (UDP) (glutaredoxin)
   UDP + glutaredoxin (reduced) ⇌ H2O + dUDP + glutaredoxin (oxidized)  (cytosol_0)
   Genes: ACZ81_RS05895 or ACZ81_RS02145

22. glutaredoxin reductase, EC 1.8.4.2
   2 GSH + glutaredoxin (oxidized) ⇌ Oxidized glutathione + glutaredoxin (reduced)  (cytosol_0)
   Genes: ACZ81_RS02145 or ACZ81_RS05895

23. arsenate reductase
   2 GSH + H+ + Arsenate ⇌ H2O + Oxidized glutathione + Arsenite  (cytosol_0)
   Genes: ACZ81_RS15105 or ACZ81_RS06960 or ACZ81_RS10790

24. ribonucleoside-diphosphate reductase (GDP) (glutaredoxin)
   GDP + glutaredoxin (reduced) ⇌ H2O + dGDP + glutaredoxin (oxidized)  (cytosol_0)
   Genes: ACZ81_RS05895 or ACZ81_RS02145

25. hydrogen peroxide reductase (thioredoxin), EC 1.11.1.-
   H2O2 + trdrd → 2 H2O + trdox  (cytosol_0)
   Genes: ACZ81_RS02285 or ACZ81_RS05925 or ACZ81_RS15795 or ACZ81_RS08840 or ACZ81_RS04330 or ACZ81_RS10770 or ACZ81_RS08845 or ACZ81_RS02350

26. GramNegativeBiomass auto biomass
   0.0472019 L-Tryptophan + 0.0143233 dGTP + 0.00280616 Ubiquinone-8 + 0.0177198 dATP + 0.00280616 2-Demethylmenaquinone 8 + 0.120677 L-Tyrosine + 0.0841036 CTP + 0.285438 L-Lysine + 0.00280616 fe3 + 40.1102 ATP + Protein biosynthesis + 0.50987 Glycine + 0.0311453 phosphatidylethanolamine dioctadecanoyl + 0.00280616 Sulfate + 0.00280616 Siroheme + 0.135407 GTP + 0.00280616 TPP + 0.179456 L-Serine + 0.00280616 FMN + 0.427934 L-Alanine + 0.00280616 Cl- + 0.127801 L-Methionine + 0.00280616 Calomide + 35.5403 H2O + 0.00280616 S-Adenosyl-L-methionine + 0.219088 L-Glutamate + 0.00280616 Ca2+ + 0.00280616 Fe2+ + 0.0792636 L-Histidine + 0.219088 L-Glutamine + 0.211073 L-Threonine + 0.00280616 BIOT + 0.246697 L-Arginine + 0.00280616 Co2+ + 0.00280616 5-Methyltetrahydrofolate + 0.200831 L-Asparagine + 0.0761465 L-Cysteine + 0.00280616 10-Formyltetrahydrofolate + 0.00280616 Zn2+ + 0.00280616 Spermidine + 0.184355 L-Proline + 0.0908319 UTP + 0.0311453 Phosphatidylglycerol dioctadecanoyl + 0.154519 L-Phenylalanine + DNA replication + 0.00280616 Putrescine + 0.00280616 Tetrahydrofolate + 0.0177198 TTP + 0.00280616 K+ + 0.0311453 Stearoylcardiolipin (B. subtilis) + 0.200831 L-Aspartate + 0.00280616 NAD + RNA transcription + 0.241799 L-Isoleucine + 0.00280616 Mg + 0.00280616 Riboflavin + 0.00280616 FAD + 0.00280616 Heme + 0.0143233 dCTP + 0.00280616 ACP + 0.352233 L-Valine + 0.0250106 Bactoprenyl diphosphate + 0.0250106 core oligosaccharide lipid A + 0.0250106 Peptidoglycan polymer (n subunits) + 0.00280616 CoA + 0.00280616 GSH + 0.375389 L-Leucine + 0.00280616 Cu2+ + 0.00280616 Pyridoxal phosphate + 0.00280616 UDP-N-acetylglucosamine + 0.00280616 Menaquinone 8 + 0.00280616 Mn2+ + 0.00280616 NADP → 0.00280616 apo-ACP + 0.00280616 Dimethylbenzimidazole + 40 ADP + 0.0250106 Peptidoglycan polymer (n-1 subunits) + 0.00280616 Cobinamide + 39.9972 Phosphate + 40 H+ + Biomass + 0.484604 PPi  (cytosol_0)

27. biotin synthase
   2 S + Dethiobiotin ⇌ H+ + BIOT + H2S  (cytosol_0)
   Genes: ACZ81_RS03590 or ACZ81_RS13285 or ACZ81_RS07295 or ACZ81_RS16865 or ACZ81_RS10715

28. 2-Octaprenylphenol hydroxylase
   0.5 O2 + 2-Octaprenylphenol → 2-Octaprenyl-6-hydroxyphenol  (cytosol_0)
   Genes: ACZ81_RS17505

29. 1 sn glycero 3 phospho 1D myo inositol glycerophosphohydrolase, EC 3.1.4.44, 3.1.4.46
   H2O + sn-glycero-3-Phospho-1-inositol ⇌ H+ + Glycerol-3-phosphate + L-Inositol  (cytosol_0)
   Genes: ACZ81_RS05940

30. glycerol-3-phosphate dehydrogenase (menaquinone-8), EC 1.1.99.5
   Glycerol-3-phosphate + Menaquinone 8 → Glycerone-phosphate + Menaquinol 8  (cytosol_0)
   Genes: ACZ81_RS01025

31. Glycerone phosphate phosphohydrolase (alkaline optimum), EC 3.1.3.1, 3.1.3.2
   H2O + Glycerone-phosphate → Phosphate + Glycerone  (cytosol_0)
   Genes: ACZ81_RS13675 or ACZ81_RS00945

32. glycerol-3-phosphate dehydrogenase (menaquinone 7), EC 1.1.99.5
   Glycerol-3-phosphate + Menaquinone 7 ⇌ Glycerone-phosphate + mql7  (cytosol_0)
   Genes: ACZ81_RS01025

33. L-aspartate oxidase
   L-Aspartate + Menaquinone 8 ⇌ H+ + Iminoaspartate + Menaquinol 8  (cytosol_0)
   Genes: ACZ81_RS13140

34. L-aspartate oxidase
   L-Aspartate + Ubiquinone-8 ⇌ H+ + Iminoaspartate + Ubiquinol-8  (cytosol_0)
   Genes: ACZ81_RS13140

35. Lysophospholipase L2 (2-acylglycerophosphotidate, n-C18:1), EC 3.1.1.5
   H2O + 2-octadec-11-enoyl-sn-glycerol 3-phosphate ⇌ 2 H+ + Glycerol-3-phosphate + octadecenoate  (cytosol_0)
   Genes: ACZ81_RS02100

36. Lysophospholipase L1 (2-acylglycerophosphotidate, n-C18:1) (periplasm), EC 3.1.1.5
   H2O + 1-octadec-11-enoyl-sn-glycerol 3-phosphate ⇌ 2 H+ + Glycerol-3-phosphate + octadecenoate  (cytosol_0)
   Genes: ACZ81_RS06835

37. Lysophospholipase L1 (2-acylglycerophosphotidate, n-C16:0) (periplasm), EC 3.1.1.5
   H2O + 1-hexadecanoyl-sn-glycerol 3-phosphate ⇌ 2 H+ + Glycerol-3-phosphate + Palmitate  (cytosol_0)
   Genes: ACZ81_RS06835

38. Phosphatidylglycerol synthase (n-C16:0), EC 2.7.8.5
   Glycerol-3-phosphate + CDP-1,2-dihexadecanoylglycerol ⇌ CMP + Phosphatidylglycerophosphate dihexadecanoyl  (cytosol_0)
   Genes: ACZ81_RS10490

39. phosphatidylglycerol phosphate phosphatase (n-C16:0), EC 3.1.3.27
   H2O + Phosphatidylglycerophosphate dihexadecanoyl → Phosphate + H+ + Phosphatidylglycerol dihexadecanoyl  (cytosol_0)
   Genes: ACZ81_RS00860 or ACZ81_RS13010 or ACZ81_RS03085

40. Phospholipase A2 (phosphatidylglycerol, n-C16:0) (periplasm), EC 3.1.1.4
   H2O + Phosphatidylglycerol dihexadecanoyl ⇌ H+ + Palmitate + 1-Acyl-sn-glycero-3-phosphoglycerol hexadecanoyl  (cytosol_0)
   Genes: ACZ81_RS13410

41. Phospholipase A1 (phosphatidate, n-C16:0) (periplasm), EC 3.1.1.32
   H2O + 1,2-dihexadecanoyl-sn-glycerol 3-phosphate ⇌ H+ + Palmitate + 2-hexadecanoyl-sn-glycerol 3-phosphate  (cytosol_0)
   Genes: ACZ81_RS13410

42. Lysophospholipase L2 (2-acylglycerophosphoethanolamine, n-C16:0), EC 3.1.1.5
   H2O + 2-Acyl-sn-glycero-3-phosphoethanolamine (n-C16:0) ⇌ H+ + Palmitate + Glycerophosphoethanolamine  (cytosol_0)
   Genes: ACZ81_RS02100

43. Phospholipase A2 (phosphatidylethanolamine, n-C16:0) (periplasm), EC 3.1.1.4
   H2O + phosphatidylethanolamine dihexadecanoyl ⇌ H+ + Palmitate + 1-Acyl-sn-glycero-3-phosphoethanolamine hexadecanoyl  (cytosol_0)
   Genes: ACZ81_RS13410

44. palmitate acyl carrier protein ligase, EC 6.2.1.20
   ATP + Palmitate + ACP → PPi + AMP + 2 H+ + Palmitoyl-ACP  (cytosol_0)
   Genes: ACZ81_RS08570 or ACZ81_RS03600

45. 1-hexadecanoyl-sn-glycerol 3-phosphate O-acyltransferase (n-C16:0), EC 2.3.1.51
   H+ + Palmitoyl-ACP + 1-hexadecanoyl-sn-glycerol 3-phosphate → ACP + 1,2-dihexadecanoyl-sn-glycerol 3-phosphate  (cytosol_0)
   Genes: ACZ81_RS15575

46. acyl-[acyl-carrier-protein] synthetase  (n-C18:1), EC 6.2.1.20
   ATP + ACP + octadecenoate → PPi + AMP + 2 H+ + Octadecenoyl-ACP  (cytosol_0)
   Genes: ACZ81_RS03600 or ACZ81_RS08570

47. 1-octadec-7-enoyl-sn-glycerol 3-phosphate O-acyltransferase (n-C18:1), EC 2.3.1.51
   H+ + Octadecenoyl-ACP + 1-octadec-11-enoyl-sn-glycerol 3-phosphate → ACP + 1,2-dioctadec-11-enoyl-sn-glycerol 3-phosphate  (cytosol_0)
   Genes: ACZ81_RS15575

48. myristate acyl carrier protein ligase, EC 6.2.1.20
   ATP + Myristic acid + ACP → PPi + AMP + H+ + Myristoyl-ACP  (cytosol_0)
   Genes: ACZ81_RS03600 or ACZ81_RS08570

49. Phospholipase A1 (phosphatidate, n-C18:1) (periplasm), EC 3.1.1.32
   H2O + 1,2-dioctadec-11-enoyl-sn-glycerol 3-phosphate ⇌ H+ + octadecenoate + 2-octadec-11-enoyl-sn-glycerol 3-phosphate  (cytosol_0)
   Genes: ACZ81_RS13410

50. 2-acyl-glycerophospho-glycerol acyltransferase (n-C18:1), EC 2.3.1.40
   ATP + octadecenoate + 2-Acyl-sn-glycero-3-phosphoglycerol octadec-11-enoyl → PPi + AMP + H+ + Phosphatidylglycerol dioctadec-11-enoyl  (cytosol_0)
   Genes: ACZ81_RS03600

51. Phospholipase A1 (phosphatidylglycerol, n-C18:1) (periplasm), EC 3.1.1.32
   H2O + Phosphatidylglycerol dioctadec-11-enoyl ⇌ H+ + octadecenoate + 2-Acyl-sn-glycero-3-phosphoglycerol octadec-11-enoyl  (cytosol_0)
   Genes: ACZ81_RS13410

52. Lysophospholipase L1 (2-acylglycerophosphoethanolamine, n-C18:1) (periplasm), EC 3.1.1.5
   H2O + L-2-Lysophosphatidylethanolamine ⇌ H+ + Glycerophosphoethanolamine + octadecenoate  (cytosol_0)
   Genes: ACZ81_RS06835

53. Lysophospholipase L1 (2-acylglycerophosphoethanolamine, n-C16:1) (periplasm), EC 3.1.1.5
   H2O + 1-Acyl-sn-glycero-3-phosphoethanolamine hexadec-9-enoyl ⇌ H+ + Glycerophosphoethanolamine + hexadecenoate  (cytosol_0)
   Genes: ACZ81_RS06835

54. Lysophospholipase L2 (2-acylglycerophosphoethanolamine, n-C18:1), EC 3.1.1.5
   H2O + 2-Acyl-sn-glycero-3-phosphoethanolamine octadec-11-enoyl ⇌ H+ + Glycerophosphoethanolamine + octadecenoate  (cytosol_0)
   Genes: ACZ81_RS02100

55. Lysophospholipase L1 (2-acylglycerophosphoethanolamine, n-C16:0) (periplasm), EC 3.1.1.5
   H2O + 1-Acyl-sn-glycero-3-phosphoethanolamine hexadecanoyl ⇌ H+ + Palmitate + Glycerophosphoethanolamine  (cytosol_0)
   Genes: ACZ81_RS06835

56. 2-acyl-glycerophospho-glycerol acyltransferase (n-C16:0), EC 2.3.1.40
   ATP + Palmitate + 2-Acyl-sn-glycero-3-phosphoglycerol hexadecanoyl → PPi + AMP + H+ + Phosphatidylglycerol dihexadecanoyl  (cytosol_0)
   Genes: ACZ81_RS03600

57. Phospholipase A1 (phosphatidylglycerol, n-C16:0) (periplasm), EC 3.1.1.32
   H2O + Phosphatidylglycerol dihexadecanoyl ⇌ H+ + Palmitate + 2-Acyl-sn-glycero-3-phosphoglycerol hexadecanoyl  (cytosol_0)
   Genes: ACZ81_RS13410

58. Phospholipase A1 (phosphatidylethanolamine, n-C16:0) (periplasm), EC 3.1.1.32
   H2O + phosphatidylethanolamine dihexadecanoyl ⇌ H+ + Palmitate + 2-Acyl-sn-glycero-3-phosphoethanolamine (n-C16:0)  (cytosol_0)
   Genes: ACZ81_RS13410

59. 2-acyl-glycerophospho-ethanolamine acyltransferase (n-C16:0), EC 2.3.1.40
   ATP + Palmitate + 2-Acyl-sn-glycero-3-phosphoethanolamine (n-C16:0) → PPi + AMP + H+ + phosphatidylethanolamine dihexadecanoyl  (cytosol_0)
   Genes: ACZ81_RS03600

60. Lysophospholipase L2 (2-acylglycerophosphotidate, n-C16:0), EC 3.1.1.5
   H2O + 2-hexadecanoyl-sn-glycerol 3-phosphate ⇌ 2 H+ + Glycerol-3-phosphate + Palmitate  (cytosol_0)
   Genes: ACZ81_RS02100

61. Phosphatidylglycerol synthase (n-C18:1), EC 2.7.8.5
   Glycerol-3-phosphate + CDP-1,2-dioctadec-11-enoylglycerol ⇌ CMP + Phosphatidylglycerophosphate dioctadec-11-enoyl  (cytosol_0)
   Genes: ACZ81_RS10490

62. phosphatidylglycerol phosphate phosphatase (n-C18:1), EC 3.1.3.27
   H2O + Phosphatidylglycerophosphate dioctadec-11-enoyl → Phosphate + H+ + Phosphatidylglycerol dioctadec-11-enoyl  (cytosol_0)
   Genes: ACZ81_RS13010

63. Phospholipase A2 (phosphatidylglycerol, n-C18:1) (periplasm), EC 3.1.1.4
   H2O + Phosphatidylglycerol dioctadec-11-enoyl ⇌ H+ + octadecenoate + 1-Acyl-sn-glycero-3-phosphoglycerol octadec-11-enoyl  (cytosol_0)
   Genes: ACZ81_RS13410

64. Lysophospholipase L2 (2-acylglycerophosphoglycerol, n-C18:1), EC 3.1.1.5
   H2O + 2-Acyl-sn-glycero-3-phosphoglycerol octadec-11-enoyl ⇌ H+ + Glycerophosphoglycerol + octadecenoate  (cytosol_0)
   Genes: ACZ81_RS02100

65. Glycerophosphodiester phosphodiesterase (Glycerophosphoglycerol), EC 3.1.4.46
   H2O + Glycerophosphoglycerol → H+ + Glycerol-3-phosphate + Glycerol  (cytosol_0)
   Genes: ACZ81_RS05940 or ACZ81_RS02170

66. Lysophospholipase L2 (2-acylglycerophosphotidate, n-C16:1), EC 3.1.1.5
   H2O + 2-hexadec-9-enoyl-sn-glycerol 3-phosphate ⇌ 2 H+ + Glycerol-3-phosphate + hexadecenoate  (cytosol_0)
   Genes: ACZ81_RS02100

67. Phosphatidylglycerol synthase (n-C18:0), EC 2.7.8.5
   Glycerol-3-phosphate + CDP-1,2-dioctadecanoylglycerol ⇌ CMP + Phosphatidylglycerophosphate dioctadecanoyl  (cytosol_0)
   Genes: ACZ81_RS10490

68. phosphatidylglycerol phosphate phosphatase (n-C18:0), EC 3.1.3.27
   H2O + Phosphatidylglycerophosphate dioctadecanoyl → Phosphate + H+ + Phosphatidylglycerol dioctadecanoyl  (cytosol_0)
   Genes: ACZ81_RS13010

69. Phospholipase A1 (phosphatidylglycerol, n-C18:0) (periplasm), EC 3.1.1.32
   H2O + Phosphatidylglycerol dioctadecanoyl ⇌ H+ + ocdca + 2-Acyl-sn-glycero-3-phosphoglycerol octadecanoyl  (cytosol_0)
   Genes: ACZ81_RS13410

70. 2-acyl-glycerophospho-ethanolamine acyltransferase (n-C18:0), EC 2.3.1.40
   ATP + ocdca + 2-Acyl-sn-glycero-3-phosphoethanolamine (n-C18:0) → PPi + AMP + H+ + phosphatidylethanolamine dioctadecanoyl  (cytosol_0)
   Genes: ACZ81_RS03600

71. Phospholipase A1 (phosphatidylethanolamine, n-C18:0) (periplasm), EC 3.1.1.32
   H2O + phosphatidylethanolamine dioctadecanoyl ⇌ H+ + ocdca + 2-Acyl-sn-glycero-3-phosphoethanolamine (n-C18:0)  (cytosol_0)
   Genes: ACZ81_RS13410

72. 2-acyl-glycerophospho-glycerol acyltransferase (n-C18:0), EC 2.3.1.40
   ATP + ocdca + 2-Acyl-sn-glycero-3-phosphoglycerol octadecanoyl → PPi + AMP + H+ + Phosphatidylglycerol dioctadecanoyl  (cytosol_0)
   Genes: ACZ81_RS03600

73. cardiolipin synthase (periplasmic, n-C18:0)
   2 Phosphatidylglycerol dioctadecanoyl ⇌ Glycerol + cardiolipin tetraoctadecanoyl  (cytosol_0)
   Genes: ACZ81_RS16140

74. cardiolipin synthase (periplasmic, n-C16:1)
   2 Phosphatidylglycerol dihexadec-9-enoyl ⇌ Glycerol + cardiolipin tetrahexadec-9-enoyl  (cytosol_0)
   Genes: ACZ81_RS16140

75. cardiolipin synthase (periplasmic, n-C12:0)
   2 Phosphatidylglycerol didodecanoyl ⇌ Glycerol + cardiolipin tetradodecanoyl  (cytosol_0)
   Genes: ACZ81_RS16140

76. cardiolipin synthase (periplasmic, n-C14:1)
   2 Phosphatidylglycerol ditetradec-7-enoyl ⇌ Glycerol + cardiolipin tetratetradec-7-enoyl  (cytosol_0)
   Genes: ACZ81_RS16140

77. cardiolipin synthase (periplasmic, n-C14:0)
   2 Phosphatidylglycerol ditetradecanoyl ⇌ Glycerol + cardiolipin tetratetradecanoyl  (cytosol_0)
   Genes: ACZ81_RS16140

78. glycerol-3-phosphate acyltransferase (C18:1), EC 2.3.1.15
   2 H+ + Glycerol-3-phosphate + Octadecenoyl-ACP → ACP + 1-octadec-11-enoyl-sn-glycerol 3-phosphate  (cytosol_0)
   Genes: ACZ81_RS19590 or ACZ81_RS15170 or ACZ81_RS08570

79. Phospholipase A2 (phosphatidate, n-C18:1) (periplasm), EC 3.1.1.4
   H2O + 1,2-dioctadec-11-enoyl-sn-glycerol 3-phosphate ⇌ H+ + octadecenoate + 1-octadec-11-enoyl-sn-glycerol 3-phosphate  (cytosol_0)
   Genes: ACZ81_RS13410

80. Phospholipase A2 (phosphatidylethanolamine, n-C18:1) (periplasm), EC 3.1.1.4
   H2O + phosphatidylethanolamine dioctadec-11-enoyl ⇌ H+ + L-2-Lysophosphatidylethanolamine + octadecenoate  (cytosol_0)
   Genes: ACZ81_RS13410

81. Phospholipase A1 (phosphatidylethanolamine, n-C18:1) (periplasm), EC 3.1.1.32
   H2O + phosphatidylethanolamine dioctadec-11-enoyl ⇌ H+ + octadecenoate + 2-Acyl-sn-glycero-3-phosphoethanolamine octadec-11-enoyl  (cytosol_0)
   Genes: ACZ81_RS13410

82. 2-acyl-glycerophospho-ethanolamine acyltransferase (n-C18:1), EC 2.3.1.40
   ATP + octadecenoate + 2-Acyl-sn-glycero-3-phosphoethanolamine octadec-11-enoyl → PPi + AMP + H+ + phosphatidylethanolamine dioctadec-11-enoyl  (cytosol_0)
   Genes: ACZ81_RS03600

83. Lysophospholipase L1 (2-acylglycerophosphoglycerol, n-C18:1) (periplasm), EC 3.1.1.5
   H2O + 1-Acyl-sn-glycero-3-phosphoglycerol octadec-11-enoyl ⇌ H+ + Glycerophosphoglycerol + octadecenoate  (cytosol_0)
   Genes: ACZ81_RS06835

84. Lysophospholipase L1 (2-acylglycerophosphoglycerol, n-C16:1) (periplasm), EC 3.1.1.5
   H2O + 1-Acyl-sn-glycero-3-phosphoglycerol hexadec-9-enoyl ⇌ H+ + Glycerophosphoglycerol + hexadecenoate  (cytosol_0)
   Genes: ACZ81_RS06835

85. Lysophospholipase L1 (2-acylglycerophosphoglycerol, n-C16:0) (periplasm), EC 3.1.1.5
   H2O + 1-Acyl-sn-glycero-3-phosphoglycerol hexadecanoyl ⇌ H+ + Palmitate + Glycerophosphoglycerol  (cytosol_0)
   Genes: ACZ81_RS06835

86. Phospholipase A2 (phosphatidate, n-C16:0) (periplasm), EC 3.1.1.4
   H2O + 1,2-dihexadecanoyl-sn-glycerol 3-phosphate ⇌ H+ + Palmitate + 1-hexadecanoyl-sn-glycerol 3-phosphate  (cytosol_0)
   Genes: ACZ81_RS13410

87. Lysophospholipase L2 (2-acylglycerophosphoglycerol, n-C16:0), EC 3.1.1.5
   H2O + 2-Acyl-sn-glycero-3-phosphoglycerol hexadecanoyl ⇌ H+ + Palmitate + Glycerophosphoglycerol  (cytosol_0)
   Genes: ACZ81_RS02100

88. Lysophospholipase L2 (2-acylglycerophosphoglycerol, n-C16:1), EC 3.1.1.5
   H2O + 2-Acyl-sn-glycero-3-phosphoglycerol hexadec-9-enoyl ⇌ H+ + Glycerophosphoglycerol + hexadecenoate  (cytosol_0)
   Genes: ACZ81_RS02100

89. Phospholipase A1 (phosphatidylethanolamine, n-C16:1) (periplasm), EC 3.1.1.32
   H2O + phosphatidylethanolamine dihexadec-9enoyl ⇌ H+ + hexadecenoate + 2-Acyl-sn-glycero-3-phosphoethanolamine hexadec-9-enoyl  (cytosol_0)
   Genes: ACZ81_RS13410

90. 2-acyl-glycerophospho-glycerol acyltransferase (n-C16:1), EC 2.3.1.40
   ATP + hexadecenoate + 2-Acyl-sn-glycero-3-phosphoglycerol hexadec-9-enoyl → PPi + AMP + H+ + Phosphatidylglycerol dihexadec-9-enoyl  (cytosol_0)
   Genes: ACZ81_RS03600

91. Phospholipase A1 (phosphatidylglycerol, n-C16:1) (periplasm), EC 3.1.1.32
   H2O + Phosphatidylglycerol dihexadec-9-enoyl ⇌ H+ + hexadecenoate + 2-Acyl-sn-glycero-3-phosphoglycerol hexadec-9-enoyl  (cytosol_0)
   Genes: ACZ81_RS13410

92. Phospholipase A2 (phosphatidylethanolamine, n-C16:1) (periplasm), EC 3.1.1.4
   H2O + phosphatidylethanolamine dihexadec-9enoyl ⇌ H+ + hexadecenoate + 1-Acyl-sn-glycero-3-phosphoethanolamine hexadec-9-enoyl  (cytosol_0)
   Genes: ACZ81_RS13410

93. fatty-acid--CoA ligase (hexadecenoate), peroxisomal
   ATP + CoA + hexadecenoate → PPi + AMP + Hexadecenoyl-CoA  (cytosol_0)
   Genes: ACZ81_RS11530 or ACZ81_RS03410 or ACZ81_RS16200

94. fatty-acid-CoA thioesterase (hexadecenoate)
   H2O + Hexadecenoyl-CoA → CoA + 2 H+ + hexadecenoate  (cytosol_0)
   Genes: ACZ81_RS10170 or ACZ81_RS07205

95. Phospholipase A2 (phosphatidylglycerol, n-C16:1) (periplasm), EC 3.1.1.4
   H2O + Phosphatidylglycerol dihexadec-9-enoyl ⇌ H+ + hexadecenoate + 1-Acyl-sn-glycero-3-phosphoglycerol hexadec-9-enoyl  (cytosol_0)
   Genes: ACZ81_RS13410

96. Phospholipase A2 (phosphatidate, n-C16:1) (periplasm), EC 3.1.1.4
   H2O + 1,2-dihexadec-9-enoyl-sn-glycerol 3-phosphate ⇌ H+ + hexadecenoate + 1-hexadec-9-enoyl-sn-glycerol 3-phosphate  (cytosol_0)
   Genes: ACZ81_RS13410

97. Phospholipase A1 (phosphatidate, n-C16:1) (periplasm), EC 3.1.1.32
   H2O + 1,2-dihexadec-9-enoyl-sn-glycerol 3-phosphate ⇌ H+ + hexadecenoate + 2-hexadec-9-enoyl-sn-glycerol 3-phosphate  (cytosol_0)
   Genes: ACZ81_RS13410

98. Lysophospholipase L2 (2-acylglycerophosphoethanolamine, n-C16:1), EC 3.1.1.5
   H2O + 2-Acyl-sn-glycero-3-phosphoethanolamine hexadec-9-enoyl ⇌ H+ + Glycerophosphoethanolamine + hexadecenoate  (cytosol_0)
   Genes: ACZ81_RS02100

99. Lysophospholipase L1 (2-acylglycerophosphotidate, n-C16:1) (periplasm), EC 3.1.1.5
   H2O + 1-hexadec-9-enoyl-sn-glycerol 3-phosphate ⇌ 2 H+ + Glycerol-3-phosphate + hexadecenoate  (cytosol_0)
   Genes: ACZ81_RS06835

100. Phosphatidylglycerol synthase (n-C14:1), EC 2.7.8.5
   Glycerol-3-phosphate + CDP-1,2-ditetradec-7-enoylglycerol ⇌ CMP + Phosphatidylglycerophosphate ditetradec-7-enoyl  (cytosol_0)
   Genes: ACZ81_RS10490

101. phosphatidylglycerol phosphate phosphatase (n-C14:1), EC 3.1.3.27
   H2O + Phosphatidylglycerophosphate ditetradec-7-enoyl → Phosphate + H+ + Phosphatidylglycerol ditetradec-7-enoyl  (cytosol_0)
   Genes: ACZ81_RS13010

102. Phospholipase A1 (phosphatidylglycerol, n-C14:1) (periplasm), EC 3.1.1.32
   H2O + Phosphatidylglycerol ditetradec-7-enoyl → H+ + tetradecenoate + 2-Acyl-sn-glycero-3-phosphoglycerol tetradec-7-enoyl  (cytosol_0)
   Genes: ACZ81_RS13410

103. 2-acyl-glycerophospho-ethanolamine acyltransferase (n-C14:1), EC 2.3.1.40
   ATP + tetradecenoate + 2-Acyl-sn-glycero-3-phosphoethanolamine tetradec-7-enoyl → PPi + AMP + H+ + phosphatidylethanolamine ditetradec-7-enoyl  (cytosol_0)
   Genes: ACZ81_RS03600

104. Phospholipase A1 (phosphatidylethanolamine, n-C14:1) (periplasm), EC 3.1.1.32
   H2O + phosphatidylethanolamine ditetradec-7-enoyl → H+ + tetradecenoate + 2-Acyl-sn-glycero-3-phosphoethanolamine tetradec-7-enoyl  (cytosol_0)
   Genes: ACZ81_RS13410

105. 2-acyl-glycerophospho-glycerol acyltransferase (n-C14:1), EC 2.3.1.40
   ATP + tetradecenoate + 2-Acyl-sn-glycero-3-phosphoglycerol tetradec-7-enoyl → PPi + AMP + H+ + Phosphatidylglycerol ditetradec-7-enoyl  (cytosol_0)
   Genes: ACZ81_RS03600

106. fatty-acid--CoA ligase (tetradecenoate), peroxisomal
   ATP + CoA + tetradecenoate → PPi + AMP + Tetradecenoyl-CoA  (cytosol_0)
   Genes: ACZ81_RS03410 or ACZ81_RS11530

107. fatty-acid-CoA thioesterase (tetradecenoate)
   H2O + Tetradecenoyl-CoA → CoA + 2 H+ + tetradecenoate  (cytosol_0)
   Genes: ACZ81_RS10170

108. Glycerophosphodiester phosphodiesterase (Glycerophosphoserine), EC 3.1.4.46
   H2O + Glycerophosphoserine ⇌ L-Serine + H+ + Glycerol-3-phosphate  (cytosol_0)
   Genes: ACZ81_RS05940

109. L-Serine hydro-lyase (adding homocysteine), EC 4.2.1.22
   L-Serine + Homocysteine ⇌ H2O + Cystathionine  (cytosol_0)
   Genes: ACZ81_RS18215

110. Phosphatidylserine syntase (n-C16:1), EC 2.7.8.8
   L-Serine + CDP-1,2-dihexadec-9-enoylglycerol → CMP + 2 H+ + phosphatidylserine dihexadec-9-enoyl  (cytosol_0)
   Genes: ACZ81_RS12875

111. Phosphatidylserine decarboxylase (n-C16:1), EC 4.1.1.65
   2 H+ + phosphatidylserine dihexadec-9-enoyl → CO2 + phosphatidylethanolamine dihexadec-9enoyl  (cytosol_0)
   Genes: ACZ81_RS02180

112. L-serine:NADP+ 3-oxidoreductase, EC 1.1.1.276
   NADP + L-Serine ⇌ NADPH + H+ + 2-Aminomalonate semialdehyde  (cytosol_0)
   Genes: ACZ81_RS12960 or ACZ81_RS10715 or ACZ81_RS13275

113. D-serine dehydrogenase
   NADP + D-Serine ⇌ NADPH + H+ + 2-Aminomalonate semialdehyde  (cytosol_0)
   Genes: ACZ81_RS10715

114. Phosphatidylserine syntase (n-C18:1), EC 2.7.8.8
   L-Serine + CDP-1,2-dioctadec-11-enoylglycerol → CMP + 2 H+ + phosphatidylserine dioctadec-11-enoyl  (cytosol_0)
   Genes: ACZ81_RS12875

115. Phosphatidylserine decarboxylase (n-C18:1), EC 4.1.1.65
   2 H+ + phosphatidylserine dioctadec-11-enoyl → CO2 + phosphatidylethanolamine dioctadec-11-enoyl  (cytosol_0)
   Genes: ACZ81_RS02180

116. Phosphatidylserine syntase (n-C16:0), EC 2.7.8.8
   L-Serine + CDP-1,2-dihexadecanoylglycerol → CMP + 2 H+ + phosphatidylserine dihexadecanoyl  (cytosol_0)
   Genes: ACZ81_RS12875

117. Phosphatidylserine decarboxylase (n-C16:0), EC 4.1.1.65
   2 H+ + phosphatidylserine dihexadecanoyl → CO2 + phosphatidylethanolamine dihexadecanoyl  (cytosol_0)
   Genes: ACZ81_RS02180

118. Phosphatidylglycerol synthase (n-C14:0), EC 2.7.8.5
   Glycerol-3-phosphate + CDP-1,2-ditetradecanoylglycerol ⇌ CMP + Phosphatidylglycerophosphate ditetradecanoyl  (cytosol_0)
   Genes: ACZ81_RS10490

119. phosphatidylglycerol phosphate phosphatase (n-C14:0), EC 3.1.3.27
   H2O + Phosphatidylglycerophosphate ditetradecanoyl → Phosphate + H+ + Phosphatidylglycerol ditetradecanoyl  (cytosol_0)
   Genes: ACZ81_RS13010

120. Phospholipase A1 (phosphatidylglycerol, n-C14:0) (periplasm), EC 3.1.1.32
   H2O + Phosphatidylglycerol ditetradecanoyl ⇌ H+ + Myristic acid + 2-Acyl-sn-glycero-3-phosphoglycerol tetradecanoyl  (cytosol_0)
   Genes: ACZ81_RS13410

121. 2-acyl-glycerophospho-ethanolamine acyltransferase (n-C14:0), EC 2.3.1.40
   ATP + Myristic acid + 2-Acyl-sn-glycero-3-phosphoethanolamine tetradecanoyl → PPi + AMP + H+ + phosphatidylethanolamine ditetradecanoyl  (cytosol_0)
   Genes: ACZ81_RS03600

122. Phospholipase A1 (phosphatidylethanolamine, n-C14:0) (periplasm), EC 3.1.1.32
   H2O + phosphatidylethanolamine ditetradecanoyl ⇌ H+ + Myristic acid + 2-Acyl-sn-glycero-3-phosphoethanolamine tetradecanoyl  (cytosol_0)
   Genes: ACZ81_RS13410

123. 2-acyl-glycerophospho-glycerol acyltransferase (n-C14:0), EC 2.3.1.40
   ATP + Myristic acid + 2-Acyl-sn-glycero-3-phosphoglycerol tetradecanoyl → PPi + AMP + H+ + Phosphatidylglycerol ditetradecanoyl  (cytosol_0)
   Genes: ACZ81_RS03600

124. glycerol-3-phosphate acyltransferase (C16:0), EC 2.3.1.15
   2 H+ + Glycerol-3-phosphate + Palmitoyl-ACP → ACP + 1-hexadecanoyl-sn-glycerol 3-phosphate  (cytosol_0)
   Genes: ACZ81_RS15170 or ACZ81_RS08570 or ACZ81_RS19590

125. Phosphatidylglycerol synthase (n-C12:0), EC 2.7.8.5
   Glycerol-3-phosphate + CDP-1,2-didodecanoylglycerol ⇌ CMP + Phosphatidylglycerophosphate didodecanoyl  (cytosol_0)
   Genes: ACZ81_RS10490

126. phosphatidylglycerol phosphate phosphatase (n-C14:0), EC 3.1.3.27
   H2O + Phosphatidylglycerophosphate didodecanoyl → Phosphate + H+ + Phosphatidylglycerol didodecanoyl  (cytosol_0)
   Genes: ACZ81_RS13010

127. Phospholipase A1 (phosphatidylglycerol, n-C12:0) (periplasm), EC 3.1.1.32
   H2O + Phosphatidylglycerol didodecanoyl ⇌ H+ + ddca + 2-Acyl-sn-glycero-3-phosphoglycerol dodecanoyl  (cytosol_0)
   Genes: ACZ81_RS13410

128. Phospholipase A1 (phosphatidylethanolamine, n-C12:0) (periplasm), EC 3.1.1.32
   H2O + phosphatidylethanolamine didodecanoyl ⇌ H+ + ddca + 2-Acyl-sn-glycero-3-phosphoethanolamine dodecanoyl  (cytosol_0)
   Genes: ACZ81_RS13410

129. 2-acyl-glycerophospho-glycerol acyltransferase (n-C12:0), EC 2.3.1.40
   ATP + ddca + 2-Acyl-sn-glycero-3-phosphoglycerol dodecanoyl → PPi + AMP + H+ + Phosphatidylglycerol didodecanoyl  (cytosol_0)
   Genes: ACZ81_RS03600

130. 2-acyl-glycerophospho-ethanolamine acyltransferase (n-C12:0), EC 2.3.1.40
   ATP + ddca + 2-Acyl-sn-glycero-3-phosphoethanolamine dodecanoyl → PPi + AMP + H+ + phosphatidylethanolamine didodecanoyl  (cytosol_0)
   Genes: ACZ81_RS03600

131. Phosphatidylglycerol synthase (n-C16:1), EC 2.7.8.5
   Glycerol-3-phosphate + CDP-1,2-dihexadec-9-enoylglycerol ⇌ CMP + Phosphatidylglycerophosphate dihexadec-9-enoyl  (cytosol_0)
   Genes: ACZ81_RS10490